Results_151015_negative_control_0.25_iMM904_NADcorrected_1127_FTHFLm_YPD (tlawrence3/Tasmanian-Devil): Exchange and demand reactions
Organism: Saccharomyces cerevisiae S288C
30 reactions.

Boundary reactions, extracellular space, leaves the system: 2 methyl 1 butanol; S 3 Methyl 2 oxopentanoate; 4_Aminobutanoate; R R 2 3 Butanediol; CO2; L_Cysteine; Ethanol; Hypoxanthine; isobutyl_alcohol; Ornithine; Sulfite; Succinate; tetradecanoate n C140; Urea.
Boundary reactions, extracellular space, both ways: Adenine; L_Alanine; L_Arginine; D_Glucose; L_Glutamate; Glycine; H2O; H; L_Isoleucine; L_Lysine; Ammonium; O2; L_Serine; Sulfate; L_Threonine; L_Valine.